One subsystem of ModelinRefCondition_sucsal_c (bgoli/cbmpy-dev), a genome-scale metabolic model of an organism or community that the file does not name: 5 reactions.
The model file names no subsystems; reactions are grouped by the subsystem or pathway that their identifiers have in BiGG, VMH, KEGG or MetaCyc, so a group may be only a fragment of its pathway.

reaction | equation | compartment | EC | gene rule | PMID
ferredoxin-nitrate reductase | 2 H+ + 2 Reduced ferredoxin + Nitrate -> H2O + 2 Oxidized ferredoxin + Nitric acid | cytosol | 1.7.7.2 | - | -
Ferredoxin-Nitrite Reductase | 8 H+ + 6 Reduced ferredoxin + Nitric acid -> 2 H2O + Ammonium + 6 Oxidized ferredoxin | cytosol | 1.7.7.1 | - | -
Cyanate aminohydrolase | 3 H+ + Bicarbonate + Cyanate -> 2 CO2 + Ammonium | cytosol | 4.2.1.104 | - | -
L-glutamate_ferredoxin oxidoreductase | 2 H+ + 2-Oxoglutarate + L-Glutamine + 2 Reduced ferredoxin -> 2 L-Glutamate + 2 Oxidized ferredoxin | cytosol | 1.4.7.1 | - | -
glycine cleavage system, cytosol | NADH + CO2 + Ammonium + 5,10-Methylenetetrahydrofolate -> NAD+ + 5,6,7,8-Tetrahydrofolate + Glycine | cytosol | 1.4.4.2, 1.8.1.4, 2.1.2.10 | - | -

Subsystem: Nitrogen metabolism